A KEGG organism pathway
Organism: Streptomyces bungoensis E-12
Genes are placed on KEGG's reference pathway by orthology. The organism may not use every step.
Only part of this genome's gene assignments is listed here.

Reactions:
* Pyruvate <=> (S)-2-Acetolactate. (S)-2-Acetolactate + CO2 <=> 2 Pyruvate (R00226, EC 2.2.1.6). Catalysed by acetolactate synthase I/III small subunit: ilvN (ACETH9_50900).
* 2-Oxobutanoate <=> (S)-2-Aceto-2-hydroxybutanoate. Pyruvate + 2-Oxobutanoate <=> (S)-2-Aceto-2-hydroxybutanoate + CO2 (R08648, EC 2.2.1.6). Catalysed by acetolactate synthase I/III small subunit: ilvN.
* 3-(Imidazol-4-yl)-2-oxopropyl phosphate <=> L-Histidinol phosphate. L-Histidinol phosphate + 2-Oxoglutarate <=> 3-(Imidazol-4-yl)-2-oxopropyl phosphate + L-Glutamate (R03243, EC 2.6.1.9). Catalysed by histidinol-phosphate aminotransferase: hisC_1 (ACETH9_07540), cobC (ACETH9_16510), ACETH9_18530, hisC_2 (ACETH9_34960).
* L-Histidinol phosphate <=> L-Histidinol. L-Histidinol phosphate + H2O <=> L-Histidinol + Orthophosphate (R03013, EC 3.1.3.15). Catalysed by histidinol-phosphatase: hisN (ACETH9_47930).
* L-Glutamate <=> L-Glutamyl-tRNA(Glu). tRNA(Glu) + L-Glutamate + ATP <=> L-Glutamyl-tRNA(Glu) + Diphosphate + AMP (R05578, EC 6.1.1.17). Catalysed by glutamyl-tRNA synthetase: gltX (ACETH9_51280).
* Porphobilinogen <=> Hydroxymethylbilane. 4 Porphobilinogen + H2O <=> Hydroxymethylbilane + 4 Ammonia (R00084, EC 2.5.1.61). Catalysed by hydroxymethylbilane synthase: hemC_1 (ACETH9_05230), hemC_2 (ACETH9_40420).
* Uroporphyrinogen III <=> Coproporphyrinogen III. Uroporphyrinogen III <=> Coproporphyrinogen III + 4 CO2 (R03197, EC 4.1.1.37). Catalysed by uroporphyrinogen decarboxylase: hemE (ACETH9_56550).
* Glycine <=> Ammonia. Glycine + Tetrahydrofolate + NAD+ <=> 5,10-Methylenetetrahydrofolate + Ammonia + CO2 + NADH + H+ (R01221, EC 1.4.1.27). Catalysed by dihydrolipoyl dehydrogenase: lpdA (ACETH9_19800); glycine cleavage system T protein (aminomethyltransferase): gcvT (ACETH9_50450).
* L-Methionine <=> S-Adenosyl-L-methionine. Orthophosphate + Diphosphate + S-Adenosyl-L-methionine <=> ATP + L-Methionine + H2O (R00177, EC 2.5.1.6). Catalysed by S-adenosylmethionine synthetase: metK (ACETH9_12510).
* (2S,4S)-4-Hydroxy-2,3,4,5-tetrahydrodipicolinate <=> 2,3,4,5-Tetrahydrodipicolinate. 2,3,4,5-Tetrahydrodipicolinate + NAD+ + H2O <=> (2S,4S)-4-Hydroxy-2,3,4,5-tetrahydrodipicolinate + NADH + H+ (R04198, EC 1.17.1.8). Catalysed by 4-hydroxy-tetrahydrodipicolinate reductase: dapB (ACETH9_53320).
* (2S,4S)-4-Hydroxy-2,3,4,5-tetrahydrodipicolinate <=> 2,3,4,5-Tetrahydrodipicolinate. 2,3,4,5-Tetrahydrodipicolinate + NADP+ + H2O <=> (2S,4S)-4-Hydroxy-2,3,4,5-tetrahydrodipicolinate + NADPH + H+ (R04199, EC 1.17.1.8). Catalysed by 4-hydroxy-tetrahydrodipicolinate reductase: dapB.
* LL-2,6-Diaminoheptanedioate <=> meso-2,6-Diaminoheptanedioate (R02735, EC 5.1.1.7). Catalysed by diaminopimelate epimerase: dapF (ACETH9_53790).
* 2-Dehydro-3-deoxy-D-arabino-heptonate 7-phosphate <=> 3-Dehydroquinate. 2-Dehydro-3-deoxy-D-arabino-heptonate 7-phosphate <=> 3-Dehydroquinate + Orthophosphate (R03083, EC 4.2.3.4). Catalysed by 3-dehydroquinate synthase: aroB (ACETH9_12690).
* D-Glucose 1-phosphate <=> ADP-glucose. ATP + D-Glucose 1-phosphate <=> Diphosphate + ADP-glucose (R00948, EC 2.7.7.27). Catalysed by glucose-1-phosphate adenylyltransferase: glgC (ACETH9_65060).
* Phenylpyruvate <=> L-Phenylalanine. L-Phenylalanine + 2-Oxoglutarate <=> Phenylpyruvate + L-Glutamate (R00694, EC 2.6.1.9). Catalysed by histidinol-phosphate aminotransferase: hisC_1, cobC, ACETH9_18530, hisC_2.
* L-Glutamate + L-Cysteine => gamma-L-Glutamyl-L-cysteine. ATP + L-Glutamate + L-Cysteine <=> ADP + Orthophosphate + gamma-L-Glutamyl-L-cysteine (R00894, EC 6.3.2.2). Catalysed by glutamate---cysteine ligase: egtA (ACETH9_65680).
* Acetate <=> Acetyl-CoA. ATP + Acetate + CoA <=> AMP + Diphosphate + Acetyl-CoA (R00235, EC 6.2.1.1). Catalysed by acetyl-CoA synthetase: acs_1 (ACETH9_39290), ibuL (ACETH9_57910), acsA (ACETH9_65520).
* Pyruvate <=> Phosphoenolpyruvate. ATP + Pyruvate <=> ADP + Phosphoenolpyruvate (R00200, EC 2.7.1.40). Catalysed by pyruvate kinase: pyk_1 (ACETH9_18160), pyk_2 (ACETH9_49910).
* Pyruvate <=> Acetyl-CoA. Pyruvate + CoA + NAD+ <=> Acetyl-CoA + CO2 + NADH + H+ (R00209, EC 1.2.1.104). Catalysed by pyruvate dehydrogenase E1 component: aceE_1 (ACETH9_19830), aceE_2 (ACETH9_21570); dihydrolipoyl dehydrogenase: lpdA.
* Sinapyl alcohol <=> Syringyl lignin (R03919, EC 1.11.1.21). Catalysed by catalase-peroxidase: katG (ACETH9_68580).
* L-Tyrosine <=> 3-(4-Hydroxyphenyl)pyruvate. L-Tyrosine + 2-Oxoglutarate <=> 3-(4-Hydroxyphenyl)pyruvate + L-Glutamate (R00734, EC 2.6.1.9). Catalysed by histidinol-phosphate aminotransferase: hisC_1, cobC, ACETH9_18530, hisC_2.
* Coniferyl alcohol <=> Guaiacyl lignin (R02596, EC 1.11.1.21). Catalysed by catalase-peroxidase: katG.
* 4-Coumaryl alcohol <=> p-Hydroxyphenyl lignin (R04007, EC 1.11.1.21). Catalysed by catalase-peroxidase: katG.
* 2-Oxoglutarate <=> Succinyl-CoA. 2-Oxoglutarate + CoA + NAD+ <=> Succinyl-CoA + CO2 + NADH + H+ (R08549, EC 1.2.1.105). Catalysed by dihydrolipoyl dehydrogenase: lpdA.
* L-Glutamate <=> 2-Oxoglutarate. 2 L-Glutamate + NADP+ <=> L-Glutamine + 2-Oxoglutarate + NADPH + H+ (R00114, EC 1.4.1.13). Catalysed by glutamate synthase (NADPH) large chain: gltB (ACETH9_18260).
* N-Acetyl-L-glutamate <=> N-Acetyl-L-glutamate 5-phosphate. ATP + N-Acetyl-L-glutamate <=> ADP + N-Acetyl-L-glutamate 5-phosphate (R02649, EC 2.7.2.8). Catalysed by acetylglutamate kinase: argB (ACETH9_13610).
* Uroporphyrinogen I <=> Coproporphyrinogen I. Uroporphyrinogen I <=> Coproporphyrinogen I + 4 CO2 (R04972, EC 4.1.1.37). Catalysed by uroporphyrinogen decarboxylase: hemE.
* L-Serine <=> O-Phospho-L-serine. O-Phospho-L-serine + H2O <=> L-Serine + Orthophosphate (R00582, EC 3.1.3.3). Catalysed by phosphoserine phosphatase: serB (ACETH9_16020).
* L-Homocysteine <=> L-Methionine. S-Methyl-L-methionine + L-Homocysteine <=> 2 L-Methionine (R11063, EC 2.1.1.10). Catalysed by homocysteine S-methyltransferase: mmuM (ACETH9_57370).
* N-Acetyl-L-glutamate 5-semialdehyde <=> N-Acetyl-L-glutamate 5-phosphate. N-Acetyl-L-glutamate 5-semialdehyde + Orthophosphate + NADP+ <=> N-Acetyl-L-glutamate 5-phosphate + NADPH + H+ (R03443, EC 1.2.1.38). Catalysed by N-acetyl-gamma-glutamyl-phosphate reductase: argC (ACETH9_13630).
* D-Glyceraldehyde 3-phosphate <=> Glycerone phosphate (R01015, EC 5.3.1.1). Catalysed by triosephosphate isomerase (TIM): tpiA (ACETH9_17490).
* 2-Oxoadipate <=> Glutaryl-CoA. 2-Oxoadipate + CoA + NAD+ <=> Glutaryl-CoA + CO2 + NADH + H+ (R01933, EC 1.2.1.-). Catalysed by dihydrolipoyl dehydrogenase: lpdA.
* D-Glucose 1-phosphate <=> alpha-D-Glucose 6-phosphate (R00959, EC 5.4.2.2). Catalysed by phosphoglucomutase: pgm (ACETH9_04630).
* 6-Phospho-D-gluconate <=> D-Ribulose 5-phosphate. 6-Phospho-D-gluconate + NADP+ <=> D-Ribulose 5-phosphate + CO2 + NADPH + H+ (R01528, EC 1.1.1.44). Catalysed by 6-phosphogluconate dehydrogenase: gnd_1 (ACETH9_35500), gnd_2 (ACETH9_61880), gndA (ACETH9_65010).
* 6-Phospho-D-gluconate <=> D-Ribulose 5-phosphate. 6-Phospho-D-gluconate + NAD+ <=> D-Ribulose 5-phosphate + CO2 + NADH + H+ (R10221, EC 1.1.1.343). Catalysed by 6-phosphogluconate dehydrogenase: gnd_1, gnd_2, gndA.
* D-Glucose 1-phosphate <=> D-Glucose 6-phosphate (R08639, EC 5.4.2.2). Catalysed by phosphoglucomutase: pgm.
* Starch <=> D-Glucose 1-phosphate. Starch + Orthophosphate <=> Amylose + D-Glucose 1-phosphate (R02111, EC 2.4.1.1). Catalysed by 4-alpha-glucanotransferase: malQ (ACETH9_24050).
* Succinate <=> Succinyl-CoA. ATP + Succinate + CoA <=> ADP + Orthophosphate + Succinyl-CoA (R00405, EC 6.2.1.5). Catalysed by succinyl-CoA synthetase alpha subunit: sucD (ACETH9_43900); succinyl-CoA synthetase beta subunit: sucC (ACETH9_43890).
* Xanthosine 5'-phosphate <=> Xanthine. Xanthosine 5'-phosphate + Diphosphate <=> Xanthine + 5-Phospho-alpha-D-ribose 1-diphosphate (R02142, EC 2.4.2.8). Catalysed by hypoxanthine phosphoribosyltransferase: hpt (ACETH9_39720).
* Sulfate <=> Adenylyl sulfate. ATP + Sulfate <=> Diphosphate + Adenylyl sulfate (R00529, EC 2.7.7.4). Catalysed by sulfate adenylyltransferase subunit 2: cysD (ACETH9_57200).
* Ethanol <=> Acetaldehyde. Ethanol + NAD+ <=> Acetaldehyde + NADH + H+ (R00754, EC 1.1.1.1). Catalysed by acetaldehyde dehydrogenase / alcohol dehydrogenase: adhE (ACETH9_09310).
* 5'-Phosphoribosyl-N-formylglycinamide <=> 2-(Formamido)-N1-(5'-phosphoribosyl)acetamidine. ATP + 5'-Phosphoribosyl-N-formylglycinamide + L-Glutamine + H2O <=> ADP + Orthophosphate + 2-(Formamido)-N1-(5'-phosphoribosyl)acetamidine + L-Glutamate (R04463, EC 6.3.5.3). Catalysed by phosphoribosylformylglycinamidine synthase subunit PurL: purL (ACETH9_34100).
* 2-(Formamido)-N1-(5'-phosphoribosyl)acetamidine <=> Aminoimidazole ribotide. ATP + 2-(Formamido)-N1-(5'-phosphoribosyl)acetamidine <=> ADP + Orthophosphate + Aminoimidazole ribotide (R04208, EC 6.3.3.1). Catalysed by phosphoribosylformylglycinamidine cyclo-ligase: purM (ACETH9_34050).
* (S)-3-Methyl-2-oxopentanoic acid + Enzyme N6-(lipoyl)lysine <=> [Dihydrolipoyllysine-residue (2-methylpropanoyl)transferase] S-(2-methylbutanoyl)dihydrolipoyllysine + CO2 (R04225, EC 1.2.4.4). Catalysed by 2-oxoisovalerate dehydrogenase E1 component subunit alpha: pdhA_1 (ACETH9_36160), pdhA_2 (ACETH9_36290).
* Enzyme N6-(dihydrolipoyl)lysine + NAD+ <=> Enzyme N6-(lipoyl)lysine + NADH + H+ (R07618, EC 1.8.1.4). Catalysed by dihydrolipoyl dehydrogenase: lpdA.

This pathway is Biosynthesis of secondary metabolites - Streptomyces bungoensis E-12.
KEGG pathway sbun01110
Class: Pathway map
